CoA synthesis in Lactobacillus delbrueckii subsp bulgaricus ATCC 11842
Subsystem of AGORA2 Lactobacillus delbrueckii subsp bulgaricus ATCC 11842, a genome-scale metabolic model of Lactobacillus delbrueckii subsp bulgaricus ATCC 11842, version 2.01. It holds 8 reactions and 6 genes.
Reactions are grouped by the subsystem they have in other AGORA2 strains.

reaction | equation | compartment | EC | gene rule | PMID
ACPS1: acyl-carrier protein synthase | apoprotein + CoA => acyl carrier protein + H+ + adenosine 3,5-bismonophosphate(4-) | cytoplasm | 2.7.8.7 | 390333.10.peg.326 | -
PNTK: Pantothenate Kinase | ATP + (R)-Pantothenate => D-4-Phosphopantothenate + ADP + H+ | cytoplasm | 2.7.1.33 | 390333.7.1679_7.peg | -
PPNCL3: Phosphopantothenate-Cysteine Ligase | D-4-Phosphopantothenate + ATP + L-cysteine => N-((R)-4-Phosphopantothenoyl)-L-cysteine + AMP + H+ + Diphosphate | cytoplasm | 6.3.2.-, 6.3.2.5 | 390333.10.peg.760 | -
PPCDC: Phosphopantothenoylcysteine Decarboxylase | N-((R)-4-Phosphopantothenoyl)-L-cysteine + H+ => CO2 + Pantetheine 4-phosphate | cytoplasm | 4.1.1.36 | 390333.7.751.peg | -
PTPAT: Phosphopantetheine Adenylyltransferase (Ec 2.7.7.3) | ATP + H+ + Pantetheine 4-phosphate => Dephospho-CoA + Diphosphate | cytoplasm | - | 390333.7.714_15.peg | -
DPCOAK: Dephospho Coenzyme A Kinase | ATP + Dephospho-CoA => ADP + CoA + H+ | cytoplasm | 2.7.1.24 | 390333.7.1359_12.peg | -
r0578: ATP:Pantothenate 4-Phosphotransferase | ATP + pantetheine <=> ADP + H+ + Pantetheine 4-phosphate | cytoplasm | 2.7.1.33 | 390333.7.1679_7.peg | -
r0671: (R)-4-Phosphopantothenate:L-Cysteine Ligase Ec:6.3.2.5 | D-4-Phosphopantothenate + CTP + L-cysteine => N-((R)-4-Phosphopantothenoyl)-L-cysteine + CMP + H+ + Diphosphate | cytoplasm | 6.3.2.5 | 390333.7.751.peg | -